Carbon fixation pathways in prokaryotes - Bacillus amyloliquefaciens CC178
KEGG pathway bamc00720
Organism: Bacillus amyloliquefaciens CC178 (Prokaryotes > Bacteria > Bacilli > Bacillus)
The steps and any description are KEGG's general ones. This genome's genes are matched to them by orthology.
Only part of this genome's gene assignments is listed here.
Class: Metabolism > Energy metabolism

Phosphate acetyltransferase-acetate kinase pathway, acetyl-CoA => acetate (module M00579, complete in this genome)
(1) Acetyl-CoA <=> Acetyl phosphate. Acetyl-CoA + Orthophosphate <=> CoA + Acetyl phosphate (R00230, EC 2.3.1.8). Catalysed by phosphate acetyltransferase: U471_36300.
(2) Acetyl phosphate <=> Acetate. ATP + Acetate <=> ADP + Acetyl phosphate (R00315, EC 2.7.2.1). Catalysed by acetate kinase: U471_27460.

Reductive citrate cycle (Arnon-Buchanan cycle) (module M00173, partly present)
(1) Acetyl-CoA => Pyruvate. Reaction R01196 or R10866.
(2) Pyruvate => Phosphoenolpyruvate. Reaction R00199 or R00206.
(3) Phosphoenolpyruvate => Oxaloacetate. Reaction R00345.
- Alternative to steps 2-3: Pyruvate => Oxaloacetate. ATP + Pyruvate + HCO3- <=> ADP + Orthophosphate + Oxaloacetate (R00344, EC 6.4.1.1). Catalysed by pyruvate carboxylase: U471_15060.
(4) Oxaloacetate => (S)-Malate. (S)-Malate + NAD+ <=> Oxaloacetate + NADH + H+ (R00342, EC 1.1.1.37). Catalysed by malate dehydrogenase: U471_27200.
(5) (S)-Malate <=> Fumarate. (S)-Malate <=> Fumarate + H2O (R01082, EC 4.2.1.2). Catalysed by fumarate hydratase, class II: U471_31280.
(6) Fumarate <=> Succinate. Quinone + Succinate <=> Hydroquinone + Fumarate (R02164, EC 1.3.5.1). Catalysed by succinate dehydrogenase flavoprotein subunit: U471_26480; succinate dehydrogenase iron-sulfur subunit: U471_26470; succinate dehydrogenase cytochrome b subunit: U471_26490.
(7) Succinate => Succinyl-CoA. ATP + Succinate + CoA <=> ADP + Orthophosphate + Succinyl-CoA (R00405, EC 6.2.1.5). Catalysed by succinyl-CoA synthetase alpha subunit: U471_16330; succinyl-CoA synthetase beta subunit: U471_16320.
(8) Succinyl-CoA => 2-Oxoglutarate. Reaction R01197.
(9) 2-Oxoglutarate => Isocitrate. Isocitrate + NADP+ <=> 2-Oxoglutarate + CO2 + NADPH + H+ (R00267, EC 1.1.1.42). Catalysed by isocitrate dehydrogenase: U471_27210.
(10) Isocitrate => cis-Aconitate. Isocitrate <=> cis-Aconitate + H2O (R01900, EC 4.2.1.3). Catalysed by aconitate hydratase A / 2-methylisocitrate dehydratase: U471_18330.
(11) cis-Aconitate => Citrate. Citrate <=> cis-Aconitate + H2O (R01325, EC 4.2.1.3). Catalysed by aconitate hydratase A / 2-methylisocitrate dehydratase: U471_18330.
(12) Citrate => (3S)-Citryl-CoA. Reaction R01322.
(13) (3S)-Citryl-CoA => Oxaloacetate + Acetyl-CoA. Reaction R00354.

Further reactions
- Acetyl-CoA => Malonyl-CoA. ATP + Acetyl-CoA + HCO3- <=> ADP + Orthophosphate + Malonyl-CoA (R00742, EC 6.4.1.2). Catalysed by acetyl-CoA carboxylase, biotin carboxylase subunit: U471_18920, U471_23460; acetyl-CoA carboxylase carboxyl transferase subunit alpha: U471_27290; acetyl-CoA carboxylase carboxyl transferase subunit beta: U471_27300; acetyl-CoA carboxylase biotin carboxyl carrier protein: U471_18910, U471_23470.
- (S)-Methylmalonyl-CoA => (R)-Methylmalonyl-CoA. (R)-Methylmalonyl-CoA <=> (S)-Methylmalonyl-CoA (R02765, EC 5.1.99.1). Catalysed by methylmalonyl-CoA/ethylmalonyl-CoA epimerase: U471_22980.
- Acetoacetyl-CoA => Acetyl-CoA. 2 Acetyl-CoA <=> CoA + Acetoacetyl-CoA (R00238, EC 2.3.1.9). Catalysed by acetyl-CoA C-acetyltransferase: U471_23200.
- 10-Formyltetrahydrofolate => 5,10-Methenyltetrahydrofolate. 5,10-Methenyltetrahydrofolate + H2O <=> 10-Formyltetrahydrofolate + H+ (R01655, EC 3.5.4.9). Catalysed by methylenetetrahydrofolate dehydrogenase (NADP+) / methenyltetrahydrofolate cyclohydrolase: U471_23420.
- 5,10-Methenyltetrahydrofolate => 5,10-Methylenetetrahydrofolate. 5,10-Methylenetetrahydrofolate + NADP+ <=> 5,10-Methenyltetrahydrofolate + NADPH (R01220, EC 1.5.1.5). Catalysed by methylenetetrahydrofolate dehydrogenase (NADP+) / methenyltetrahydrofolate cyclohydrolase: U471_23420.
- Acetate => Acetyl-CoA. ATP + Acetate + CoA <=> AMP + Diphosphate + Acetyl-CoA (R00235, EC 6.2.1.1). Catalysed by acetyl-CoA synthetase: U471_27920.

Modules complete in this genome
- Phosphate acetyltransferase-acetate kinase pathway, acetyl-CoA => acetate (M00579)
